GCA_001025215.1 (dienerlab/2026_strain_course): PWY-8184
Organism: an organism or community that the file does not name
3 reactions and 1 gene.

1. L-Leucine:2-oxoglutarate aminotransferase (rxn00806_c0), EC 2.6.1.42
   2-Oxoglutarate + L-Leucine <=> L-Glutamate + 4MOP  (cytosol)
   Genes: AP012330_1_836

2. L-Valine:2-oxoglutarate aminotransferase (rxn00903_c0), EC 2.6.1.42
   2-Oxoglutarate + L-Valine <=> L-Glutamate + 3-Methyl-2-oxobutanoate  (cytosol)
   Genes: AP012330_1_836

3. L-Isoleucine:2-oxoglutarate aminotransferase (rxn01575_c0), EC 2.6.1.42
   2-Oxoglutarate + L-Isoleucine <=> L-Glutamate + 3MOP  (cytosol)
   Genes: AP012330_1_836